Path2Models BMID000000141209: Chloroalkane and chloroalkene degradation
Organism: Streptococcus gallolyticus (strain ATCC BAA-2069)
3 reactions and 3 genes.
The model assigns no subsystems; reactions are grouped by the KEGG pathway of their KEGG reaction, so a group may be only a fragment of its pathway. Arrows are two-way because the pipeline did not curate directions.

1. R05351, EC 1.1.1.-
   H(+) + NADH(2-) + acetyl-CoA(4-) <=> CoA + oxirane + NAD(+)  (intracellular)
   Genes: SGGBAA2069_c21270
   KEGG R05351

2. trans-3-Chloro-2-propene-1-ol:NAD+ oxidoreductase, EC 1.1.1.1
   H(+) + NADH(2-) + trans-3-Chloroallyl aldehyde <=> 3-chloroprop-2-en-1-ol + NAD(+)  (intracellular)
   Genes: SGGBAA2069_c02350 or SGGBAA2069_c18840
   KEGG R05233

3. cis-3-chloro-2-propene-1-ol:NAD+ oxidoreductase, EC 1.1.1.1
   H(+) + NADH(2-) + cis-3-Chloroallyl aldehyde <=> cis-3-chloroprop-2-en-1-ol + NAD(+)  (intracellular)
   Genes: SGGBAA2069_c02350 or SGGBAA2069_c18840
   KEGG R05234